Microbial metabolism in diverse environments - Fervidobacterium riparium
KEGG pathway frr01120
Organism: Fervidobacterium riparium (Prokaryotes > Bacteria > Thermotogota > Fervidobacterium)
Derived from the reference map by orthology, which does not show that the pathway is active here.
Class: Pathway map

Pentose phosphate pathway, non-oxidative phase, fructose-6P => ribose-5P (module M00007, complete in this genome):
1) D-Fructose 6-phosphate + D-Glyceraldehyde 3-phosphate <=> D-Erythrose 4-phosphate + D-Xylulose 5-phosphate (R01067, EC 2.2.1.1). Catalysed by transketolase: IB67_00600, IB67_08245, IB67_08250.
2) D-Erythrose 4-phosphate + D-Fructose 6-phosphate <=> Sedoheptulose 7-phosphate + D-Glyceraldehyde 3-phosphate. Sedoheptulose 7-phosphate + D-Glyceraldehyde 3-phosphate <=> D-Erythrose 4-phosphate + D-Fructose 6-phosphate (R08575, EC 2.2.1.2). Catalysed by transaldolase: IB67_02645.
3) Sedoheptulose 7-phosphate + D-Glyceraldehyde 3-phosphate <=> D-Ribose 5-phosphate + D-Xylulose 5-phosphate (R01641, EC 2.2.1.1). Catalysed by transketolase: IB67_00600, IB67_08245, IB67_08250.
4) D-Xylulose 5-phosphate <=> D-Ribulose 5-phosphate. D-Ribulose 5-phosphate <=> D-Xylulose 5-phosphate (R01529, EC 5.1.3.1). Catalysed by ribulose-phosphate 3-epimerase: IB67_08915.
5) D-Ribulose 5-phosphate <=> D-Ribose 5-phosphate. D-Ribose 5-phosphate <=> D-Ribulose 5-phosphate (R01056, EC 5.3.1.6). Catalysed by ribose 5-phosphate isomerase B: IB67_08265, IB67_09500.

Phosphate acetyltransferase-acetate kinase pathway, acetyl-CoA => acetate (module M00579, complete in this genome):
1) Acetyl-CoA <=> Acetyl phosphate. Acetyl-CoA + Orthophosphate <=> CoA + Acetyl phosphate (R00230, EC 2.3.1.8). Catalysed by phosphate acetyltransferase: IB67_06380; putative phosphotransacetylase: IB67_03555.
2) Acetyl phosphate <=> Acetate. ATP + Acetate <=> ADP + Acetyl phosphate (R00315, EC 2.7.2.1). Catalysed by acetate kinase: IB67_09670.

Reductive pentose phosphate cycle (Calvin cycle) (module M00165, partly present):
1) CO2 + D-Ribulose 1,5-bisphosphate <=> 3-Phospho-D-glycerate. Reaction R00024. No gene is listed for this step.
2) 3-Phospho-D-glycerate <=> 3-Phospho-D-glyceroyl phosphate. ATP + 3-Phospho-D-glycerate <=> ADP + 3-Phospho-D-glyceroyl phosphate (R01512, EC 2.7.2.3). Catalysed by phosphoglycerate kinase: pgk (IB67_03750).
3) 3-Phospho-D-glyceroyl phosphate <=> D-Glyceraldehyde 3-phosphate. D-Glyceraldehyde 3-phosphate + Orthophosphate + NAD+ <=> 3-Phospho-D-glyceroyl phosphate + NADH + H+ (R01061, EC 1.2.1.12). Catalysed by glyceraldehyde 3-phosphate dehydrogenase (phosphorylating): IB67_03745.
4) D-Glyceraldehyde 3-phosphate <=> Glycerone phosphate (R01015, EC 5.3.1.1). Catalysed by triosephosphate isomerase (TIM): pgk, tpiA (IB67_03755).
5) D-Glyceraldehyde 3-phosphate + Glycerone phosphate <=> D-Fructose 1,6-bisphosphate. D-Fructose 1,6-bisphosphate <=> Glycerone phosphate + D-Glyceraldehyde 3-phosphate (R01068, EC 4.1.2.13). Catalysed by fructose-bisphosphate aldolase, class II: kbaY (IB67_09665).
6) D-Fructose 1,6-bisphosphate <=> D-Fructose 6-phosphate. D-Fructose 1,6-bisphosphate + H2O <=> D-Fructose 6-phosphate + Orthophosphate (R00762, EC 3.1.3.11). Catalysed by fructose-1,6-bisphosphatase II: IB67_03580.
7) D-Fructose 6-phosphate + D-Glyceraldehyde 3-phosphate <=> D-Erythrose 4-phosphate + D-Xylulose 5-phosphate. Reaction R01067 (IB67_00600, IB67_08245, IB67_08250), as in step 1 of module M00007.
8) D-Erythrose 4-phosphate + Glycerone phosphate <=> Sedoheptulose 1,7-bisphosphate. Sedoheptulose 1,7-bisphosphate <=> Glycerone phosphate + D-Erythrose 4-phosphate (R01829, EC 4.1.2.13). Catalysed by fructose-bisphosphate aldolase, class II: kbaY.
9) From the product of step 7: D-Erythrose 4-phosphate + D-Fructose 6-phosphate <=> Sedoheptulose 7-phosphate + D-Glyceraldehyde 3-phosphate. Reaction R08575 (IB67_02645), as in step 2 of module M00007.
10) From the product of step 8: Sedoheptulose 1,7-bisphosphate <=> Sedoheptulose 7-phosphate. Reaction R01845. No gene is listed for this step.
11) Sedoheptulose 7-phosphate + D-Glyceraldehyde 3-phosphate <=> D-Ribose 5-phosphate + D-Xylulose 5-phosphate. Reaction R01641 (IB67_00600, IB67_08245, IB67_08250), as in step 3 of module M00007.
12) D-Ribose 5-phosphate <=> D-Ribulose 5-phosphate. Reaction R01056 (IB67_08265, IB67_09500), as in step 5 of module M00007.
13) From the product of step 11: D-Xylulose 5-phosphate <=> D-Ribulose 5-phosphate. Reaction R01529 (IB67_08915), as in step 4 of module M00007.
14) D-Ribulose 5-phosphate <=> D-Ribulose 1,5-bisphosphate. Reaction R01523. No gene is listed for this step.

Pentose phosphate pathway (Pentose phosphate cycle) (module M00004, partly present):
1) beta-D-Glucose 6-phosphate <=> D-Glucono-1,5-lactone 6-phosphate. Reaction R02736 or R10907. No gene is listed for this step.
2) D-Glucono-1,5-lactone 6-phosphate <=> 6-Phospho-D-gluconate. Reaction R02035. No gene is listed for this step.
3) 6-Phospho-D-gluconate <=> D-Ribulose 5-phosphate. Reaction R01528 or R10221. No gene is listed for this step.
4) D-Ribulose 5-phosphate <=> D-Xylulose 5-phosphate. Reaction R01529 (IB67_08915), as in step 4 of module M00007.
5) From the product of step 3: D-Ribulose 5-phosphate <=> D-Ribose 5-phosphate. Reaction R01056 (IB67_08265, IB67_09500), as in step 5 of module M00007.
6) D-Ribose 5-phosphate + D-Xylulose 5-phosphate <=> Sedoheptulose 7-phosphate + D-Glyceraldehyde 3-phosphate. Reaction R01641 (IB67_00600, IB67_08245, IB67_08250), as in step 3 of module M00007.
7) Sedoheptulose 7-phosphate + D-Glyceraldehyde 3-phosphate <=> D-Erythrose 4-phosphate + D-Fructose 6-phosphate. Reaction R08575 (IB67_02645), as in step 2 of module M00007.
8) D-Erythrose 4-phosphate + D-Xylulose 5-phosphate <=> D-Fructose 6-phosphate + D-Glyceraldehyde 3-phosphate. Reaction R01067 (IB67_00600, IB67_08245, IB67_08250), as in step 1 of module M00007.
9) D-Fructose 6-phosphate <=> alpha-D-Glucose 6-phosphate. alpha-D-Glucose 6-phosphate <=> D-Fructose 6-phosphate (R13199, EC 5.3.1.9). Catalysed by glucose-6-phosphate isomerase: IB67_09980.
10) alpha-D-Glucose 6-phosphate <=> beta-D-Glucose 6-phosphate (R02739, EC 5.3.1.9). Catalysed by glucose-6-phosphate isomerase: IB67_09980.

Incomplete reductive citrate cycle, acetyl-CoA => oxoglutarate (module M00620, partly present):
1) Acetyl-CoA <=> Pyruvate. 2 Reduced ferredoxin + Acetyl-CoA + CO2 + 2 H+ <=> 2 Oxidized ferredoxin + Pyruvate + CoA (R01196, EC 1.2.7.1, 1.2.7.11). Catalysed by pyruvate ferredoxin oxidoreductase alpha subunit: porA (IB67_08380); pyruvate ferredoxin oxidoreductase beta subunit: IB67_08385; pyruvate ferredoxin oxidoreductase delta subunit: IB67_08375; pyruvate ferredoxin oxidoreductase gamma subunit: IB67_08370; 2-oxoglutarate/2-oxoacid ferredoxin oxidoreductase subunit alpha: IB67_03405, IB67_06360, IB67_06595; 2-oxoglutarate/2-oxoacid ferredoxin oxidoreductase subunit beta: IB67_06355, IB67_06600, IB67_08760.
2) Pyruvate <=> Oxaloacetate. Reaction R00344. No gene is listed for this step.
3) Oxaloacetate <=> (S)-Malate. Reaction R00342. No gene is listed for this step.
4) (S)-Malate <=> Fumarate. (S)-Malate <=> Fumarate + H2O (R01082, EC 4.2.1.2). Catalysed by fumarate hydratase subunit alpha: IB67_05195; fumarate hydratase subunit beta: IB67_05200.
5) Fumarate <=> Succinate. Reaction R10660. No gene is listed for this step.
6) Succinate <=> Succinyl-CoA. ATP + Succinate + CoA <=> ADP + Orthophosphate + Succinyl-CoA (R00405, EC 6.2.1.5). Catalysed by succinyl-CoA synthetase alpha subunit: IB67_06575; succinyl-CoA synthetase beta subunit: IB67_06580.
7) Succinyl-CoA <=> 2-Oxoglutarate. 2 Reduced ferredoxin + Succinyl-CoA + CO2 + 2 H+ <=> 2 Oxidized ferredoxin + 2-Oxoglutarate + CoA (R01197, EC 1.2.7.11, 1.2.7.3). Catalysed by 2-oxoglutarate/2-oxoacid ferredoxin oxidoreductase subunit alpha: IB67_03405, IB67_06360, IB67_06595; 2-oxoglutarate/2-oxoacid ferredoxin oxidoreductase subunit beta: IB67_06355, IB67_06600, IB67_08760; 2-oxoglutarate ferredoxin oxidoreductase subunit delta: IB67_03400, IB67_06365; 2-oxoglutarate ferredoxin oxidoreductase subunit gamma: IB67_06350, IB67_08765.

C4-dicarboxylic acid cycle, phosphoenolpyruvate carboxykinase type (module M00170, partly present):
1) Phosphoenolpyruvate <=> Oxaloacetate. Orthophosphate + Oxaloacetate <=> H2O + Phosphoenolpyruvate + CO2 (R00345, EC 4.1.1.31). Catalysed by phosphoenolpyruvate carboxylase: IB67_01200.
2) Oxaloacetate <=> L-Aspartate. Reaction R00355. No gene is listed for this step.
3) L-Aspartate <=> Oxaloacetate. Reaction R00355. No gene is listed for this step.
4) Oxaloacetate <=> Phosphoenolpyruvate. ATP + Oxaloacetate <=> ADP + Phosphoenolpyruvate + CO2 (R00341, EC 4.1.1.49). Catalysed by phosphoenolpyruvate carboxykinase (ATP): IB67_01105.

Further reactions:
* (S)-Methylmalonyl-CoA <=> (R)-Methylmalonyl-CoA. (R)-Methylmalonyl-CoA <=> (S)-Methylmalonyl-CoA (R02765, EC 5.1.99.1). Catalysed by methylmalonyl-CoA/ethylmalonyl-CoA epimerase: IB67_03425.
* (R)-Methylmalonyl-CoA <=> Succinyl-CoA (R00833, EC 5.4.99.2). Catalysed by methylmalonyl-CoA mutase, N-terminal domain: IB67_00205; methylmalonyl-CoA mutase, C-terminal domain: IB67_03490.
* Acetoacetyl-CoA <=> Acetyl-CoA. 2 Acetyl-CoA <=> CoA + Acetoacetyl-CoA (R00238, EC 2.3.1.9). Catalysed by acetyl-CoA C-acetyltransferase: IB67_04585.
* Pyruvate <=> Phosphoenolpyruvate. ATP + Pyruvate + Orthophosphate <=> AMP + Phosphoenolpyruvate + Diphosphate (R00206, EC 2.7.9.1). Catalysed by pyruvate, orthophosphate dikinase: IB67_05010.
* (R)-3-Hydroxybutanoyl-CoA <=> Crotonoyl-CoA. (R)-3-Hydroxybutanoyl-CoA <=> Crotonoyl-CoA + H2O (R03027, EC 4.2.1.55). Catalysed by 3-hydroxybutyryl-CoA dehydratase: IB67_05760.
* (2S)-Ethylmalonyl-CoA <=> (2R)-Ethylmalonyl-CoA (R09979, EC 5.1.99.1). Catalysed by methylmalonyl-CoA/ethylmalonyl-CoA epimerase: IB67_03425.
* 2-Oxoglutarate <=> L-Glutamate. L-Glutamate + NADP+ + H2O <=> 2-Oxoglutarate + Ammonia + NADPH + H+ (R00248, EC 1.4.1.13, 1.4.1.3). Catalysed by glutamate dehydrogenase (NAD(P)+): IB67_07630; glutamate synthase (NADPH) small chain: IB67_00280, IB67_04220, IB67_06945.
* Glycine <=> L-Serine. 5,10-Methylenetetrahydrofolate + Glycine + H2O <=> Tetrahydrofolate + L-Serine (R00945, EC 2.1.2.1). Catalysed by glycine hydroxymethyltransferase: glyA (IB67_06490).
* Hydroxypyruvate <=> D-Glycerate. D-Glycerate + NAD+ <=> Hydroxypyruvate + NADH + H+ (R01388, EC 1.1.1.26). Catalysed by glyoxylate reductase: IB67_06875.
* D-Glycerate <=> 2-Phospho-D-glycerate. D-Glycerate + ATP <=> 2-Phospho-D-glycerate + ADP (R08572, EC 2.7.1.165). Catalysed by glycerate 2-kinase: IB67_02510, IB67_10135.
* 2-Phospho-D-glycerate <=> Phosphoenolpyruvate. 2-Phospho-D-glycerate <=> Phosphoenolpyruvate + H2O (R00658, EC 4.2.1.11). Catalysed by enolase 1/2/3: eno (IB67_00790).
* Formate + Tetrahydrofolate <=> 10-Formyltetrahydrofolate. Tetrahydrofolate + Formate + ATP <=> ADP + Orthophosphate + 10-Formyltetrahydrofolate (R00943, EC 6.3.4.3). Catalysed by formate--tetrahydrofolate ligase: IB67_07625.
* 10-Formyltetrahydrofolate <=> 5,10-Methenyltetrahydrofolate. 5,10-Methenyltetrahydrofolate + H2O <=> 10-Formyltetrahydrofolate + H+ (R01655, EC 3.5.4.9). Catalysed by methylenetetrahydrofolate dehydrogenase (NADP+) / methenyltetrahydrofolate cyclohydrolase: IB67_02905.
* 5,10-Methenyltetrahydrofolate <=> 5,10-Methylenetetrahydrofolate. 5,10-Methylenetetrahydrofolate + NADP+ <=> 5,10-Methenyltetrahydrofolate + NADPH (R01220, EC 1.5.1.5). Catalysed by methylenetetrahydrofolate dehydrogenase (NADP+) / methenyltetrahydrofolate cyclohydrolase: IB67_02905.
* (2R)-O-Phospho-3-sulfolactate <=> (2R)-3-Sulfolactate. (2R)-O-Phospho-3-sulfolactate + H2O <=> (2R)-3-Sulfolactate + Orthophosphate (R05789, EC 3.1.3.71). Catalysed by 2-phosphosulfolactate phosphatase: IB67_05870.
* L-Aspartate <=> 4-Phospho-L-aspartate. ATP + L-Aspartate <=> ADP + 4-Phospho-L-aspartate (R00480, EC 2.7.2.4). Catalysed by aspartate kinase: IB67_06535.
* 4-Phospho-L-aspartate <=> L-Aspartate 4-semialdehyde. L-Aspartate 4-semialdehyde + Orthophosphate + NADP+ <=> 4-Phospho-L-aspartate + NADPH + H+ (R02291, EC 1.2.1.11). Catalysed by aspartate-semialdehyde dehydrogenase: IB67_06560.
* D-Fructose 6-phosphate <=> D-Fructose 1,6-bisphosphate. ATP + D-Fructose 6-phosphate <=> ADP + D-Fructose 1,6-bisphosphate (R00756, EC 2.7.1.11). Catalysed by 6-phosphofructokinase 1: IB67_00505; 6-phosphofructokinase 2: IB67_02835; ATP-dependent phosphofructokinase / diphosphate-dependent phosphofructokinase: IB67_02880, IB67_07145.
* Glycolate <=> Glyoxylate. Glycolate + NAD+ <=> Glyoxylate + NADH + H+ (R00717, EC 1.1.1.26). Catalysed by glyoxylate reductase: IB67_06875.
* Pyruvate <=> Phosphoenolpyruvate. ATP + Pyruvate <=> ADP + Phosphoenolpyruvate (R00200, EC 2.7.1.40). Catalysed by pyruvate kinase: IB67_08035.
* Pyruvate <=> Acetyl-CoA. Pyruvate + CoA + NAD+ <=> Acetyl-CoA + CO2 + NADH + H+ (R00209, EC 1.2.1.104). Catalysed by dihydrolipoyl dehydrogenase: IB67_01990.
* L-Glutamate <=> L-Glutamine. 2 L-Glutamate + NADP+ <=> L-Glutamine + 2-Oxoglutarate + NADPH + H+ (R00114, EC 1.4.1.13). Catalysed by glutamate synthase (NADPH) small chain: IB67_00280, IB67_04220, IB67_06945.
* L-Glutamate <=> 2-Oxoglutarate. L-Glutamate + NAD+ + H2O <=> 2-Oxoglutarate + Ammonia + NADH + H+ (R00243, EC 1.4.1.3). Catalysed by glutamate dehydrogenase (NAD(P)+): IB67_07630.
* 2-Oxoglutarate <=> Succinyl-CoA. 2-Oxoglutarate + CoA + NAD+ <=> Succinyl-CoA + CO2 + NADH + H+ (R08549, EC 1.2.1.105). Catalysed by dihydrolipoyl dehydrogenase: IB67_01990.
* L-Glutamate <=> L-Glutamyl-tRNA(Glu). tRNA(Glu) + L-Glutamate + ATP <=> L-Glutamyl-tRNA(Glu) + Diphosphate + AMP (R05578, EC 6.1.1.17). Catalysed by glutamyl-tRNA synthetase: IB67_09570.
* Glycerone phosphate <=> Methylglyoxal. Glycerone phosphate <=> Methylglyoxal + Orthophosphate (R01016, EC 4.2.3.3). Catalysed by methylglyoxal synthase: IB67_01355.
* D-Fructose 6-phosphate <=> D-Fructose 1,6-bisphosphate. Diphosphate + D-Fructose 6-phosphate <=> Orthophosphate + D-Fructose 1,6-bisphosphate (R00764, EC 2.7.1.90). Catalysed by ATP-dependent phosphofructokinase / diphosphate-dependent phosphofructokinase: IB67_02880, IB67_07145.
* D-Ribose 5-phosphate <=> 5-Phospho-alpha-D-ribose 1-diphosphate. ATP + D-Ribose 5-phosphate <=> AMP + 5-Phospho-alpha-D-ribose 1-diphosphate (R01049, EC 2.7.6.1). Catalysed by ribose-phosphate pyrophosphokinase: IB67_05025.
* Glutaconyl-1-CoA <=> Crotonoyl-CoA. Glutaconyl-1-CoA <=> Crotonoyl-CoA + CO2 (R03028, EC 1.3.8.6, 7.2.4.5). Catalysed by carboxybiotin decarboxylase: IB67_03230, IB67_03395; glutaconyl-CoA/methylmalonyl-CoA decarboxylase subunit gamma: IB67_03440.
* Hydrogen sulfide + O-Acetyl-L-serine <=> Acetate + L-Cysteine. O-Acetyl-L-serine + Hydrogen sulfide <=> L-Cysteine + Acetate (R00897, EC 2.5.1.47). Catalysed by cysteine synthase: IB67_05915.
* L-Serine <=> 5,10-Methylenetetrahydromethanopterin. L-Serine + 5,6,7,8-Tetrahydromethanopterin <=> 5,10-Methylenetetrahydromethanopterin + Glycine + H2O (R09099, EC 2.1.2.1). Catalysed by glycine hydroxymethyltransferase: glyA.
* 2-Phospho-D-glycerate <=> 3-Phospho-D-glycerate (R01518, EC 5.4.2.12). Catalysed by 2,3-bisphosphoglycerate-independent phosphoglycerate mutase: IB67_03785.
* alpha-D-Glucose 6-phosphate <=> beta-D-Fructose 6-phosphate (R02740, EC 5.3.1.9). Catalysed by glucose-6-phosphate isomerase: IB67_09980.
* L-Aspartate 4-semialdehyde <=> (2S,4S)-4-Hydroxy-2,3,4,5-tetrahydrodipicolinate. L-Aspartate 4-semialdehyde + Pyruvate <=> (2S,4S)-4-Hydroxy-2,3,4,5-tetrahydrodipicolinate + H2O (R10147, EC 4.3.3.7). Catalysed by 4-hydroxy-tetrahydrodipicolinate synthase: IB67_06550.
* Ammonia <=> L-Glutamine. ATP + L-Glutamate + Ammonia <=> ADP + Orthophosphate + L-Glutamine (R00253, EC 6.3.1.2). Catalysed by glutamine synthetase: IB67_02150, IB67_09950.
* Acrylic acid <=> Acrylamide. Acrylic acid + Ammonia <=> Acrylamide + H2O (R05551, EC 3.5.1.4). Catalysed by amidase: IB67_01735.
* 3'-Phosphoadenylyl sulfate <=> Adenylyl sulfate. 3'-Phosphoadenylyl sulfate + H2O <=> Adenylyl sulfate + Orthophosphate (R00508, EC 3.1.3.7). Catalysed by bifunctional oligoribonuclease and PAP phosphatase NrnA: IB67_02170.
* Carbamoyl phosphate <=> Ammonia + CO2. ATP + Ammonia + HCO3- <=> ADP + Carbamoyl phosphate + H2O (R00150, EC 2.7.2.2). Catalysed by carbamate kinase: IB67_00015.
* UDP-glucose <=> UDP-glucuronate. UDP-glucose + H2O + 2 NAD+ <=> UDP-glucuronate + 2 NADH + 2 H+ (R00286, EC 1.1.1.22). Catalysed by UDPglucose 6-dehydrogenase: IB67_01640.
* O-Phospho-L-serine <=> L-Serine. O-Phospho-L-serine + H2O <=> L-Serine + Orthophosphate (R00582, EC 3.1.3.3). Catalysed by phosphoserine phosphatase: IB67_04315.
* D-Fructose 1-phosphate <=> Glycerone phosphate. D-Fructose 1-phosphate <=> Glycerone phosphate + D-Glyceraldehyde (R02568, EC 4.1.2.13). Catalysed by fructose-bisphosphate aldolase, class II: kbaY.
* alpha-D-Glucose <=> beta-D-Glucose (R01602, EC 5.1.3.3). Catalysed by aldose 1-epimerase: IB67_02555.
* beta-D-Glucose <=> beta-D-Glucose 6-phosphate. ATP + beta-D-Glucose <=> ADP + beta-D-Glucose 6-phosphate (R01600, EC 2.7.1.2). Catalysed by glucokinase: IB67_06475.
* alpha-D-Glucose <=> alpha-D-Glucose 6-phosphate. ATP + alpha-D-Glucose <=> ADP + alpha-D-Glucose 6-phosphate (R01786, EC 2.7.1.2). Catalysed by glucokinase: IB67_06475.
* D-Glucose 1-phosphate <=> alpha-D-Glucose 6-phosphate (R00959, EC 5.4.2.2). Catalysed by phosphoglucomutase: IB67_07930.
* Butanoyl-CoA <=> Crotonoyl-CoA. Butanoyl-CoA + FAD <=> FADH2 + Crotonoyl-CoA (R01175, EC 1.3.8.1). Catalysed by butyryl-CoA dehydrogenase: IB67_08635.
* Benzoyl phosphate <=> Benzoate. Benzoyl phosphate + H2O <=> Benzoate + Orthophosphate (R01421, EC 3.6.1.7). Catalysed by acylphosphatase: IB67_03270.
* (S)-Lactate <=> Pyruvate. (S)-Lactate + NAD+ <=> Pyruvate + NADH + H+ (R00703, EC 1.1.1.27). Catalysed by L-lactate dehydrogenase: IB67_07290.
* N-Succinyl-LL-2,6-diaminoheptanedioate <=> LL-2,6-Diaminoheptanedioate. N-Succinyl-LL-2,6-diaminoheptanedioate + H2O <=> Succinate + LL-2,6-Diaminoheptanedioate (R02734, EC 3.5.1.18). Catalysed by succinyl-diaminopimelate desuccinylase: IB67_08275.
* LL-2,6-Diaminoheptanedioate <=> meso-2,6-Diaminoheptanedioate (R02735, EC 5.1.1.7). Catalysed by diaminopimelate epimerase: IB67_06555.
* meso-2,6-Diaminoheptanedioate <=> L-Lysine. meso-2,6-Diaminoheptanedioate <=> L-Lysine + CO2 (R00451, EC 4.1.1.20). Catalysed by diaminopimelate decarboxylase: IB67_06005.
* D-Allose 6-phosphate <=> D-Allulose 6-phosphate (R09030, EC 5.3.1.6). Catalysed by ribose 5-phosphate isomerase B: IB67_08265, IB67_09500.
* 2,3,4,5-Tetrahydrodipicolinate <=> (2S,4S)-4-Hydroxy-2,3,4,5-tetrahydrodipicolinate. 2,3,4,5-Tetrahydrodipicolinate + NAD+ + H2O <=> (2S,4S)-4-Hydroxy-2,3,4,5-tetrahydrodipicolinate + NADH + H+ (R04198, EC 1.17.1.8). Catalysed by 4-hydroxy-tetrahydrodipicolinate reductase: IB67_06545.
* 2,3,4,5-Tetrahydrodipicolinate <=> (2S,4S)-4-Hydroxy-2,3,4,5-tetrahydrodipicolinate. 2,3,4,5-Tetrahydrodipicolinate + NADP+ + H2O <=> (2S,4S)-4-Hydroxy-2,3,4,5-tetrahydrodipicolinate + NADPH + H+ (R04199, EC 1.17.1.8). Catalysed by 4-hydroxy-tetrahydrodipicolinate reductase: IB67_06545.
* 2-Phenylacetamide <=> Phenylacetic acid. 2-Phenylacetamide + H2O <=> Phenylacetic acid + Ammonia (R02540, EC 3.5.1.4). Catalysed by amidase: IB67_01735.
* 3-Hydroxy-5-oxohexanoate <=> 3-Hydroxy-5-oxohexanoyl-CoA. 3-Hydroxy-5-oxohexanoate + Acetyl-CoA <=> 3-Hydroxy-5-oxohexanoyl-CoA + Acetate (R07832, EC 2.8.3.8). Catalysed by acetate CoA/acetoacetate CoA-transferase alpha subunit: IB67_05790; acetate CoA/acetoacetate CoA-transferase beta subunit: IB67_05785.
* Benzamide <=> Benzoate. Benzamide + H2O <=> Benzoate + Ammonia (R05590, EC 3.5.1.4). Catalysed by amidase: IB67_01735.
* 2,4-Diamino-6-nitrotoluene <=> 2,4-Diamino-6-hydroxylaminotoluene (R08034, EC 1.2.7.1). Catalysed by pyruvate ferredoxin oxidoreductase alpha subunit: porA; pyruvate ferredoxin oxidoreductase beta subunit: IB67_08385; pyruvate ferredoxin oxidoreductase delta subunit: IB67_08375; pyruvate ferredoxin oxidoreductase gamma subunit: IB67_08370.

Modules complete in this genome:
* Pentose phosphate pathway, non-oxidative phase, fructose-6P => ribose-5P (M00007)
* Phosphate acetyltransferase-acetate kinase pathway, acetyl-CoA => acetate (M00579)

Related pathways:
* Glycolysis / Gluconeogenesis; Citrate cycle (TCA cycle); Pentose phosphate pathway; Fructose and mannose metabolism; Purine metabolism; Glycine, serine and threonine metabolism; Lysine biosynthesis; Lysine degradation; Phenylalanine metabolism; Benzoate degradation; Pyruvate metabolism; Aminobenzoate degradation; Glyoxylate and dicarboxylate metabolism; Styrene degradation; Methane metabolism; Carbon fixation by Calvin cycle; Other carbon fixation pathways; Nicotinate and nicotinamide metabolism; Nitrogen metabolism; Sulfur metabolism
